Cardiolipin Biosynthesis CL(18:1(11Z)/20:0/20:3(5Z,8Z,11Z)/20:5(5Z,8Z,11Z,14Z,17Z)) (SMP0085206, PW086224)

Organism: Caenorhabditis elegans
Category: Metabolite Pathway / Metabolic

Description:
Cardiolipin (CL) is an important component of the inner mitochondrial membrane where it constitutes about 20% of the total lipid composition. It is essential for the optimal function of numerous enzymes that are involved in mitochondrial energy metabolism (Wikipedia). Cardiolipin biosynthesis occurs mainly in the mitochondria, but there also exists an alternative synthesis route for CDP-diacylglycerol that takes place in the endoplasmic reticulum. This second route may supplement this pathway. All membrane-localized enzymes are coloured dark green in the image. First, dihydroxyacetone phosphate (or glycerone phosphate) from glycolysis is used by the cytosolic enzyme glycerol-3-phosphate dehydrogenase [NAD(+)] to synthesize sn-glycerol 3-phosphate. Second, the mitochondrial outer membrane enzyme glycerol-3-phosphate acyltransferase esterifies an acyl-group to the sn-1 position of sn-glycerol 3-phosphate to form 1-acyl-sn-glycerol 3-phosphate (lysophosphatidic acid or LPA). Third, the enzyme 1-acyl-sn-glycerol-3-phosphate acyltransferase converts LPA into phosphatidic acid (PA or 1,2-diacyl-sn-glycerol 3-phosphate) by esterifying an acyl-group to the sn-2 position of the glycerol backbone. PA is then transferred to the inner mitochondrial membrane to continue cardiolipin synthesis. Fourth, magnesium-dependent phosphatidate cytidylyltransferase catalyzes the conversion of PA into CDP-diacylglycerol. Fifth, CDP-diacylglycerol--glycerol-3-phosphate 3-phosphatidyltransferase synthesizes phosphatidylglycerophosphate (PGP). Sixth, phosphatidylglycerophosphatase and protein-tyrosine phosphatase dephosphorylates PGP to form phosphatidylglycerol (PG). Last, cardiolipin synthase catalyzes the synthesis of cardiolipin by transferring a phosphatidyl group from a second CDP-diacylglycerol to PG.

Steps:
1. NADH + Dihydroxyacetone phosphate + Hydrogen Ion => NAD + Glycerol 3-phosphate; catalysed by Glycerol-3-phosphate dehydrogenase [NAD(+)], cytoplasmic (gpdh-2)
2. Glycerol 3-phosphate + cis-Vaccenoyl-CoA => Coenzyme A + LPA(18:1(11Z)/0:0); catalysed by Probable glycerol-3-phosphate acyltransferase, mitochondrial (acl-6)
3. Eicosanoyl-CoA + LPA(18:1(11Z)/0:0) => Coenzyme A + PA(18:1(11Z)/20:0); catalysed by Putative 1-acyl-sn-glycerol-3-phosphate acyltransferase acl-1 (acl-1)
4. Transport: PA(18:1(11Z)/20:0) [Mitochondrial Outer Membrane] => PA(18:1(11Z)/20:0) [Mitochondrial Inner Membrane]
5. Cytidine triphosphate + PA(18:1(11Z)/20:0) => Pyrophosphate + CDP-DG(18:1(11Z)/20:0); catalysed by Phosphatidate cytidylyltransferase (cdgs-1); EC 2.7.7.41
6. CDP-DG(18:1(11Z)/20:0) + Glycerol 3-phosphate => Cytidine monophosphate + PGP(18:1(11Z)/20:0); catalysed by CDP-diacylglycerol--glycerol-3-phosphate 3-phosphatidyltransferase (pgs-1); EC 2.7.8.5
7. Water + PGP(18:1(11Z)/20:0) => PG(18:1(11Z)/20:0) + Phosphate; catalysed by Uncharacterized protein (F13D11.3)
8. PG(18:1(11Z)/20:0) + CDP-DG(20:3(5Z,8Z,11Z)/20:5(5Z,8Z,11Z,14Z,17Z)) => Cytidine monophosphate + CL(18:1(11Z)/20:0/20:3(5Z,8Z,11Z)/20:5(5Z,8Z,11Z,14Z,17Z)); catalysed by Probable cardiolipin synthase (CMP-forming) (crls-1)

Linked pathways:
Glycolysis via Dihydroxyacetone phosphate

Proteins:
Probable glycerol-3-phosphate dehydrogenase 2 (gpdh-2, P34517); Probable cardiolipin synthase (CMP-forming) (crls-1, O01916); Uncharacterized protein (F13D11.3, Q19388); CDP-diacylglycerol--glycerol-3-phosphate 3-phosphatidyltransferase (pgs-1, Q9BL79); Phosphatidate cytidylyltransferase (cdgs-1, P53439); Putative 1-acyl-sn-glycerol-3-phosphate acyltransferase acl-1 (acl-1, Q93841); Probable glycerol-3-phosphate acyltransferase, mitochondrial (acl-6, Q22949)

Metabolites:
CDP-DG(18:1(11Z)/20:0); CDP-DG(20:3(5Z,8Z,11Z)/20:5(5Z,8Z,11Z,14Z,17Z)); CL(18:1(11Z)/20:0/20:3(5Z,8Z,11Z)/20:5(5Z,8Z,11Z,14Z,17Z)); Coenzyme A; Cytidine monophosphate; Cytidine triphosphate; Dihydroxyacetone phosphate; Eicosanoyl-CoA; Glycerol 3-phosphate; Hydrogen Ion; LPA(18:1(11Z)/0:0); NAD; NADH; PA(18:1(11Z)/20:0); PG(18:1(11Z)/20:0); PGP(18:1(11Z)/20:0); Phosphate; Pyrophosphate; Water; cis-Vaccenoyl-CoA

References:
PMID 22409430, PMID 28978773, PMID 26121959, PMID 7906398, PMID 9851916, PMID 24449268